Pentose phosphate pathway in an organism or community that the file does not name
Subsystem of tarmodel3 (hongzhonglu/AlphaGEM), a genome-scale metabolic model of an organism or community that the file does not name. It holds 16 reactions and 13 genes.

- 2-deoxy-D-ribose + ATP => 2-deoxy-D-ribose 5-phosphate + ADP + H+ in the cytosol. deoxyribokinase (EC 2.7.1.15), encoded by A0A1D8PFI3.
- D-glucose 6-phosphate <=> D-glucose 1-phosphate in the cytosol. phosphoglucomutase (EC 5.4.2.2), encoded by A0A1D8PSA9. PMID 18042468, 8119301.
- alpha-D-ribose 1-phosphate(2-) <=> ribose-5-phosphate in the cytosol. phosphopentomutase (EC 5.4.2.2, 5.4.2.7), encoded by A0A1D8PSA9 or Q5ADV2.
- ATP + ribose-5-phosphate => AMP + H+ + PRPP in the cytosol. phosphoribosylpyrophosphate synthetase (EC 2.7.6.1), encoded by unknown gene. PMID 10212224.
- D-ribulose 5-phosphate <=> ribose-5-phosphate in the cytosol. ribose-5-phosphate isomerase (EC 5.3.1.6), encoded by Q5AJ92. PMID 9763699.
- D-xylulose 5-phosphate + ribose-5-phosphate <=> glyceraldehyde 3-phosphate + sedoheptulose 7-phosphate in the cytosol. transketolase 1 (EC 2.2.1.1), encoded by Q5A750. PMID 8268320.
- glyceraldehyde 3-phosphate + sedoheptulose 7-phosphate <=> D-erythrose 4-phosphate + D-fructose 6-phosphate in the cytosol. transaldolase (EC 2.2.1.2), encoded by Q5A017. PMID 8300619.
- D-erythrose 4-phosphate + D-xylulose 5-phosphate <=> D-fructose 6-phosphate + glyceraldehyde 3-phosphate in the cytosol. transketolase 2 (EC 2.2.1.1), encoded by Q5A750.
- ATP + D-ribose => ADP + H+ + ribose-5-phosphate in the cytosol. ribokinase (EC 2.7.1.15), encoded by A0A1D8PFI3. PMID 1964349. KEGG ID curated (PR #220)
- H+ + NADPH + 5-dehydro-D-gluconate => NADP(+) + D-gluconate in the cytosol. D-Gluconate:NADP+ 5-oxidoreductase (EC 1.1.1.-, 1.1.1.69), no gene assigned. added after the Biolog update (PR #149); rhea:23936;5-dehydro-D-gluconate_C Source
- D-glucose 6-phosphate + NADP(+) => 6-O-phosphono-D-glucono-1,5-lactone + H+ + NADPH in the cytosol. glucose 6-phosphate dehydrogenase (EC 1.1.1.49), encoded by A0A1D8PQS5 or A0A1D8PEG2. PMID 2269430.
- 6-O-phosphono-D-glucono-1,5-lactone + H2O => 6-phospho-D-gluconate + H+ in the cytosol. 6-phosphogluconolactonase (EC 3.1.1.31), encoded by Q04802 or Q59PZ6. PMID 14454532.
- 6-phospho-D-gluconate + NADP(+) => CO2 + D-ribulose 5-phosphate + NADPH in the cytosol. phosphogluconate dehydrogenase (EC 1.1.1.44), encoded by A0A1D8PFS4. PMID 24626.
- D-ribulose 5-phosphate <=> D-xylulose 5-phosphate in the cytosol. ribulose 5-phosphate 3-epimerase (EC 5.1.3.1), encoded by A0A1D8PQI4. PMID 9032985.
- ATP + D-gluconate <=> 6-phospho-D-gluconate + ADP + H+ in the cytosol. ATP:D-Gluconate 6-phosphotransferase (EC 2.7.1.12), encoded by Q59TB1. added after new annotation (PR #142)
- 6-phospho-D-gluconate + H2O => phosphate + D-gluconate in the cytosol. 6-phosphogluconate phosphatase (EC 3.1.3.-, 3.1.3.2, 3.1.3.29), no gene assigned. metabolites observed in metabolomics data (PR #156) | model.S(610,3928) curated (PR #222)